Organism: Saccharomyces cerevisiae
Category: Metabolite Pathway / Metabolic

## Description
The biosynthesis of cardiolipin (CL) begins in the endoplasmic reticulum. Glycerone phosphate interacts with an NADPH resulting in the release of NADP and glycerol 3-phosphate. Glycerol 3-phosphate reacts with glycerol-3-phosphate O-acyltransferase resulting in the release of 1-acyl-sn-glycerol 3-phosphate (lysophosphatidic acid or LysoPA). The resulting compound reacts with an acyl-CoA via lysophosphatidate acyltransferase, resulting in the release of a phosphatidic acid (PA or 1,2-diacyl-sn-glycerol 3-phosphate). Phosphatidic acid is transported to the mitochondrial outer membrane. Once in, it gets transported into the mitochondrial inner membrane. The phosphatidic acid reacts with cytidine triphosphate through a phosphatidate cytidyltransferase resulting in the release of a CDP-diacylglycerol (CDP-DG). The resulting compound reacts with a glycerol 3-phosphate through a CDP-diacylglycerol-glycerol-3-phosphate 3-phosphatidyltransferase resulting in the release of cytidine monophosphate and phosphatidylglycerophosphate (PGP). PGP reacts with phosphatidylglycerophosphatase GEP4 resulting in the release of phosphatidylglycerol (PG). PG reacts with a CDP-DG through a cardiolipin synthase resulting in the release of CL and cytidine monophosphate. Cardiolipin remodelling begins with the removal of an acyl chain to form 1-monolysocardiolipin (1-MLCL) via the lipase Cld1p. This is followed by the enzyme Taz1p transferring an acyl chain from a phospholipid (e.g. phosphatidylcholine) to reform cardiolipin.

## Steps
1. Hydrogen Ion + Glycerone phosphate + NADPH => NADP + Glycerol 3-phosphate
2. (2E)-Hexadecenoyl-CoA + Glycerol 3-phosphate => Coenzyme A + 1-palmitoylglycerol 3-phosphate; catalysed by Glycerol-3-phosphate O-acyltransferase (GPT2, SCT1)
3. Palmityl-CoA + 1-palmitoylglycerol 3-phosphate => Coenzyme A + PA(12:0/14:1(9Z)); catalysed by oleoyl-CoA: lysophosphatidate acyltransferase (LOA1, ALE1, TGL4, SLC1, TGL5)
4. Transport: PA(12:0/14:1(9Z)) [Mitochondrial Outer Membrane] => PA(12:0/14:1(9Z)) [Inner Membrane]; transporter: Ups1/Mdm35p heterodimer (UPS1, MDM35)
5. Transport: PA(12:0/14:1(9Z)) [Endoplasmic Reticulum] => PA(12:0/14:1(9Z)) [Mitochondrial Outer Membrane]; transporter: ERMES COMPLEX (MMM1, MDM12, MDM10, MDM34)
6. PA(12:0/14:1(9Z)) + Cytidine triphosphate + Hydrogen Ion => CDP-DG(12:0/14:1(9Z)) + Pyrophosphate; catalysed by Phosphatidate cytidylyltransferase (CDS1, TAM41); EC 2.7.7.41
7. CDP-DG(12:0/14:1(9Z)) + Glycerol 3-phosphate => Cytidine monophosphate + PGP(16:0/16:0) + Hydrogen Ion; catalysed by CDP-diacylglycerol--glycerol-3-phosphate 3-phosphatidyltransferase (PGS1); EC 2.7.8.5
8. Water + PGP(16:0/16:0) => PG(16:0/16:0) + Phosphate; catalysed by Phosphatidylglycerophosphatase GEP4, mitochondrial (GEP4); EC 3.1.3.27
9. PG(16:0/16:0) + CDP-DG(20:0/22:0) => Cytidine monophosphate + Hydrogen Ion + CL(12:0/14:1(9Z)/20:0/22:0); catalysed by Cardiolipin synthase (CMP-forming) (CRD1); EC 2.7.8.41
10. CL(12:0/14:1(9Z)/20:0/22:0) => CL(12:0/14:1(9Z)/20:0/22:0) (the change is not specified)
11. CL(12:0/14:1(9Z)/20:0/22:0) => 1-MLCL(0:0/12:0/14:1(9Z)/20:0); catalysed by lipase Cldp1 (CENPK1137D_3078)
12. 1-MLCL(0:0/12:0/14:1(9Z)/20:0) => 2-MLCL(12:0/14:1(9Z)/20:0/0:0)
13. 2-MLCL(12:0/14:1(9Z)/20:0/0:0) => 2-MLCL(12:0/14:1(9Z)/20:0/0:0) (the change is not specified)
14. 2-MLCL(12:0/14:1(9Z)/20:0/0:0) => CL(12:0/14:1(9Z)/20:0/22:0); catalysed by transacylase Taz1p (CENPK1137D_1833)

## Proteins
Glycerol-3-phosphate O-acyltransferase 2 (GPT2, P36148); Glycerol-3-phosphate O-acyltransferase 1 (SCT1, P32784); acyl-CoA:lyso-phospholipid acyltransferase (ALE1, Q08548); Probable 1-acyl-sn-glycerol-3-phosphate acyltransferase (SLC1, P33333); Lipase 4 (TGL4, P36165); Lysophosphatidic acid:oleoyl-CoA acyltransferase 1 (LOA1, Q06508); Lipase 5 (TGL5, Q12043); CDP-diacylglycerol--glycerol-3-phosphate 3-phosphatidyltransferase (PGS1, P25578); Phosphatidate cytidylyltransferase, mitochondrial (TAM41, P53230); Phosphatidylglycerophosphatase GEP4, mitochondrial (GEP4, P38812); Protein UPS1, mitochondrial (UPS1, Q05776); Mitochondrial distribution and morphology protein 34 (MDM34, P53083); Phosphatidate cytidylyltransferase (CDS1, P38221); Mitochondrial distribution and morphology protein 35 (MDM35, O60200); Maintenance of mitochondrial morphology protein 1 (MMM1, P41800); Mitochondrial distribution and morphology protein 10 (MDM10, P18409); Mitochondrial distribution and morphology protein 12 (MDM12, Q92328); Cardiolipin synthase (CMP-forming) (CRD1, Q07560); lipase Cldp1 (CENPK1137D_3078, N1P9W4); transacylase Taz1p (CENPK1137D_1833, N1NWI7)

## Metabolites
(2E)-Hexadecenoyl-CoA; 1-MLCL(0:0/12:0/14:1(9Z)/20:0); 1-palmitoylglycerol 3-phosphate; 2-MLCL(12:0/14:1(9Z)/20:0/0:0); CDP-DG(12:0/14:1(9Z)); CDP-DG(20:0/22:0); CL(12:0/14:1(9Z)/20:0/22:0); Coenzyme A; Cytidine monophosphate; Cytidine triphosphate; Glycerol 3-phosphate; Glycerone phosphate; Hydrogen Ion; NADP; NADPH; PA(12:0/14:1(9Z)); PG(16:0/16:0); PGP(16:0/16:0); Palmityl-CoA; Phosphate; Pyrophosphate; Water

## References
PMID 8196651, PMID 7961476, PMID 15210723, PMID 7476212, PMID 8789261, PMID 9169874, PMID 11544256, PMID 8196765, PMID 24374639, PMID 7608137, PMID 1332308, PMID 8972579, PMID 8203164

Pathway: Cardiolipin Biosynthesis CL(12:0/14:1(9Z)/20:0/22:0) (SMP0005953, PW006751)